Pathway: Cationic antimicrobial peptide (CAMP) resistance - Sphingobacterium sp. CZ-2
KEGG pathway sphz01503
Organism: Sphingobacterium sp. CZ-2 (Prokaryotes > Bacteria > Bacteroidota > Sphingobacterium)
The steps and any description are KEGG's general ones. This genome's genes are matched to them by orthology.
Class: Human Diseases > Drug resistance: antimicrobial

Cationic antimicrobial peptides (CAMPs) play an important role in host defense against microbial infection and are key components of the innate immune response. These are found among all classes of life ranging from prokaryotes to humans. In addition to the natural peptides, thousands of synthetic variants have been produced. CAMPs weaken the integrity of the bacterial inner and outer membranes and subsequently kill bacterial cells. On the other hand, bacteria have developed a number of mechanisms against CAMPs. These resistance mechanisms include decreased affinity to CAMPs by substitution of anionic cell surface constituents with cationic molecules; biosynthesis and crosslinking of cell envelope components; external trapping mechanisms that bind or neutralize the CAMPs by direct secretion of proteins, or the release of CAMPs binding molecules from the host cell surface; membrane efflux pumps; and production of peptidases.

[Interactions and regulation (reference wiring, genes placed by orthology)]
* E3D81_05060 [acrA] group (E3D81_05060 [acrA], E3D81_06705 [acrA], E3D81_07045 [acrA], E3D81_08695 [acrA], E3D81_11180 [acrA], E3D81_11350 [acrA], E3D81_11920 [acrA], E3D81_12235 [acrA]) binds E3D81_05065 [acrB] group (E3D81_05065 [acrB], E3D81_06700 [acrB], E3D81_07040 [acrB], E3D81_08700 [acrB], E3D81_11175 [acrB], E3D81_11355 [acrB], E3D81_11915 [acrB], E3D81_12240 [acrB]).
* The complex of E3D81_05060 [acrA] group + E3D81_05065 [acrB] group binds E3D81_06710 [tolC] group (E3D81_06710 [tolC], E3D81_07050 [tolC], E3D81_08705 [tolC], E3D81_09240 [tolC], E3D81_11185 [tolC], E3D81_11910 [tolC]).
* lpxA activates KDO2-lipid A.

[Genes]
* E3D81_10855: copper resistance protein NlpE [K06079]
* E3D81_07865: N-acetylmuramoyl-L-alanine amidase [K01448; EC 3.5.1.28]
* E3D81_07870: N-acetylmuramoyl-L-alanine amidase [K01448; EC 3.5.1.28]
* E3D81_01485: Do family serine endopeptidase [K04771; EC 3.4.21.107]
* E3D81_05060: efflux RND transporter periplasmic adaptor subunit [K03585]
* E3D81_06705: efflux RND transporter periplasmic adaptor subunit [K03585]
* E3D81_07045: efflux RND transporter periplasmic adaptor subunit [K03585]
* E3D81_08695: efflux RND transporter periplasmic adaptor subunit [K03585]
* E3D81_11180: efflux RND transporter periplasmic adaptor subunit [K03585]
* E3D81_11350: efflux RND transporter periplasmic adaptor subunit [K03585]
* E3D81_11920: efflux RND transporter periplasmic adaptor subunit [K03585]
* E3D81_12235: efflux RND transporter periplasmic adaptor subunit [K03585]
* E3D81_05065: efflux RND transporter permease subunit [K18138]
* E3D81_06700: efflux RND transporter permease subunit [K18138]
* E3D81_07040: efflux RND transporter permease subunit [K18138]
* E3D81_08700: efflux RND transporter permease subunit [K18138]
* E3D81_11175: multidrug efflux RND transporter permease subunit [K18138]
* E3D81_11355: efflux RND transporter permease subunit [K18138]
* E3D81_11915: efflux RND transporter permease subunit [K18138]
* E3D81_12240: efflux RND transporter permease subunit [K18138]
* E3D81_06710: TolC family protein [K12340]
* E3D81_07050: TolC family protein [K12340]
* E3D81_08705: TolC family protein [K12340]
* E3D81_09240: TolC family protein [K12340]
* E3D81_11185: TolC family protein [K12340]
* E3D81_11910: TolC family protein [K12340]
* lpxA (E3D81_15010): acyl-ACP--UDP-N-acetylglucosamine O-acyltransferase [K00677; EC 2.3.1.129]
* E3D81_12325: lysylphosphatidylglycerol synthetase family protein [K14205; EC 2.3.2.3]
